Path2Models BMID000000142097: C5-Branched dibasic acid metabolism
Organism: Sulfolobus acidocaldarius N8
5 reactions and 8 genes.
The model assigns no subsystems; reactions are grouped by the KEGG pathway of their KEGG reaction, so a group may be only a fragment of its pathway. Arrows are two-way because the pipeline did not curate directions.

1. R03898, EC 4.2.1.35
   H2O + citraconate(2-) <=> D-erythro-3-methylmalate(2-)  (intracellular)
   Genes: SACN8_RS01230 [SacN8_01230] or SACN8_RS01235 [SacN8_01235]
   KEGG R03898

2. (2R,3S)-3-methylmalate:NAD+ oxidoreductase, EC 1.1.1.85, 1.1.1.n5
   NADH(2-) + CO(2) + 2-oxobutanoate <=> D-erythro-3-methylmalate(2-) + NAD(+)  (intracellular)
   Genes: SACN8_RS02850 [SacN8_02915]
   KEGG R00994

3. (R)-2-Methylmalate hydro-lyase, EC 4.2.1.35
   H2O + citraconate(2-) <=> D-citramalate(2-)  (intracellular)
   Genes: SACN8_RS01230 [SacN8_01230] or SACN8_RS01235 [SacN8_01235]
   KEGG R03896

4. pyruvate:pyruvate acetaldehydetransferase (decarboxylating), EC 2.2.1.6, 4.1.3.18
   H(+) + 2 pyruvate <=> CO(2) + 2-acetyllactate  (intracellular)
   Genes: SACN8_RS05420 [SacN8_05530] or SACN8_RS07440 [SacN8_07570] or SACN8_RS10820 [SacN8_11120]
   KEGG R00006, R00226

5. Itaconate:CoA ligase (ADP-forming), EC 6.2.1.5
   CoA + itaconate(2-) + ATP <=> itaconyl-CoA(5-) + ADP + phosphate  (intracellular)
   Genes: SACN8_RS06040 [SacN8_06175] or sucD [SacN8_06180]
   KEGG R02404

Genes: SACN8_RS01230, SACN8_RS01235, SACN8_RS02850, SACN8_RS05420, SACN8_RS07440, SACN8_RS10820, SACN8_RS06040, sucD